# Metabolic pathways - Agrobacterium sp. RAC06 (part 3 of 9)
KEGG pathway agc01100
Organism: Agrobacterium sp. RAC06 (Prokaryotes > Bacteria > Alphaproteobacteria > Agrobacterium)
Genes are placed on KEGG's reference pathway by orthology. The organism may not use every step.

Adenine ribonucleotide biosynthesis, IMP => ADP,ATP (module M00049, complete in this genome)
(2) N6-(1,2-Dicarboxyethyl)-AMP <=> AMP. N6-(1,2-Dicarboxyethyl)-AMP <=> Fumarate + AMP (R01083, EC 4.3.2.2). Catalysed by adenylosuccinate lyase: purB.
(3) AMP <=> ADP. ATP + AMP <=> 2 ADP (R00127, EC 2.7.4.3). Catalysed by adenylate kinase: BSY240_968.
(4) ADP <=> ATP. ATP + NDP <=> ADP + Nucleoside triphosphate (R00331, EC 2.7.4.6). Catalysed by nucleoside-diphosphate kinase: BSY240_1210.

C1-unit interconversion, prokaryotes (module M00140, complete in this genome)
(1) Tetrahydrofolate <=> 5,10-Methylenetetrahydrofolate. Reaction R00945 (BSY240_1161), as in step 4 of module M00975.
(2) 5,10-Methylenetetrahydrofolate <=> 5,10-Methenyltetrahydrofolate. 5,10-Methylenetetrahydrofolate + NADP+ <=> 5,10-Methenyltetrahydrofolate + NADPH (R01220, EC 1.5.1.5). Catalysed by methylenetetrahydrofolate dehydrogenase (NADP+) / methenyltetrahydrofolate cyclohydrolase: BSY240_2102.
(3) 5,10-Methenyltetrahydrofolate <=> 10-Formyltetrahydrofolate. 5,10-Methenyltetrahydrofolate + H2O <=> 10-Formyltetrahydrofolate + H+ (R01655, EC 3.5.4.9). Catalysed by methylenetetrahydrofolate dehydrogenase (NADP+) / methenyltetrahydrofolate cyclohydrolase: BSY240_2102.
(4) 10-Formyltetrahydrofolate <=> Tetrahydrofolate. Tetrahydrofolate + Formate + ATP <=> ADP + Orthophosphate + 10-Formyltetrahydrofolate (R00943, EC 6.3.4.3). Catalysed by formate--tetrahydrofolate ligase: BSY240_4271.

Entner-Doudoroff pathway, glucose-6P => glyceraldehyde-3P + pyruvate (module M00008, complete in this genome)
(1) beta-D-Glucose 6-phosphate <=> D-Glucono-1,5-lactone 6-phosphate. Reaction R02736 (zwf), as in step 1 of module M00004.
(2) D-Glucono-1,5-lactone 6-phosphate <=> 6-Phospho-D-gluconate. Reaction R02035 (pgl), as in step 2 of module M00004.
(3) 6-Phospho-D-gluconate <=> 2-Dehydro-3-deoxy-6-phospho-D-gluconate. 6-Phospho-D-gluconate <=> 2-Dehydro-3-deoxy-6-phospho-D-gluconate + H2O (R02036, EC 4.2.1.12). Catalysed by phosphogluconate dehydratase: edd (BSY240_2088).
(4) 2-Dehydro-3-deoxy-6-phospho-D-gluconate <=> D-Glyceraldehyde 3-phosphate + Pyruvate (R05605, EC 4.1.2.14). Catalysed by 2-dehydro-3-deoxyphosphogluconate aldolase / (4S)-4-hydroxy-2-oxoglutarate aldolase: eda (BSY240_3901).

Glycine cleavage system (module M00621, complete in this genome)
(1) Glycine + Lipoylprotein <=> [Protein]-S8-aminomethyldihydrolipoyllysine + CO2 (R03425, EC 1.4.4.2). Catalysed by glycine cleavage system P protein (glycine dehydrogenase): gcvP (BSY240_829).
(2) [Protein]-S8-aminomethyldihydrolipoyllysine + Tetrahydrofolate <=> Dihydrolipoylprotein + 5,10-Methylenetetrahydrofolate + Ammonia (R04125, EC 2.1.2.10). Catalysed by glycine cleavage system T protein (aminomethyltransferase): gcvT (BSY240_827).
(3) Dihydrolipoylprotein <=> Lipoylprotein. Dihydrolipoylprotein + NAD+ <=> Lipoylprotein + NADH + H+ (R03815, EC 1.8.1.4). Catalysed by dihydrolipoyl dehydrogenase: lpdA.
(4) From the substrate of step 2: Glycine + Tetrahydrofolate <=> Ammonia + 5,10-Methylenetetrahydrofolate. Glycine + Tetrahydrofolate + NAD+ <=> 5,10-Methylenetetrahydrofolate + Ammonia + CO2 + NADH + H+ (R01221, EC 1.4.1.27). Catalysed by glycine cleavage system P protein (glycine dehydrogenase): gcvP; dihydrolipoyl dehydrogenase: lpdA; glycine cleavage system T protein (aminomethyltransferase): gcvT; glycine cleavage system H protein: gcvH (BSY240_828).

Leucine biosynthesis, 2-oxoisovalerate => 2-oxoisocaproate (module M00432, complete in this genome)
(1) 3-Methyl-2-oxobutanoic acid + Acetyl-CoA <=> alpha-Isopropylmalate. alpha-Isopropylmalate + CoA <=> Acetyl-CoA + 3-Methyl-2-oxobutanoic acid + H2O (R01213, EC 2.3.3.13). Catalysed by 2-isopropylmalate synthase: BSY240_1264, leuA (BSY240_4315).
(2) alpha-Isopropylmalate => (2R,3S)-3-Isopropylmalate. alpha-Isopropylmalate <=> 2-Isopropylmaleate + H2O (R03968, EC 4.2.1.33). Catalysed by 3-isopropylmalate/(R)-2-methylmalate dehydratase large subunit: leuC (BSY240_2934); 3-isopropylmalate/(R)-2-methylmalate dehydratase small subunit: leuD (BSY240_2962). Then: (2R,3S)-3-Isopropylmalate <=> 2-Isopropylmaleate + H2O (R04001, EC 4.2.1.33). Catalysed by 3-isopropylmalate/(R)-2-methylmalate dehydratase large subunit: leuC; 3-isopropylmalate/(R)-2-methylmalate dehydratase small subunit: leuD.
(3) (2R,3S)-3-Isopropylmalate <=> 4-Methyl-2-oxopentanoate. (2R,3S)-3-Isopropylmalate + NAD+ <=> (2S)-2-Isopropyl-3-oxosuccinate + NADH + H+ (R04426, EC 1.1.1.85). Catalysed by 3-isopropylmalate dehydrogenase: leuB (BSY240_2964). Then: 4-Methyl-2-oxopentanoate + CO2 <=> (2S)-2-Isopropyl-3-oxosuccinate (R01652). Non-enzymatic.

Fatty acid biosynthesis, initiation (module M00082, complete in this genome)
(1) Acetyl-CoA <=> Malonyl-CoA. ATP + Acetyl-CoA + HCO3- <=> ADP + Orthophosphate + Malonyl-CoA (R00742, EC 6.4.1.2). Catalysed by acetyl-CoA carboxylase, biotin carboxylase subunit: accC (BSY240_1028), BSY240_4529; acetyl-CoA carboxylase carboxyl transferase subunit alpha: accA (BSY240_3179); acetyl-CoA carboxylase carboxyl transferase subunit beta: accD (BSY240_2849); acetyl-CoA carboxylase biotin carboxyl carrier protein: accB (BSY240_1027), BSY240_4528; acetyl-CoA/propionyl-CoA/long-chain acyl-CoA carboxylase, biotin carboxylase, biotin carboxyl carrier protein: BSY240_2182.
(2) Malonyl-CoA <=> Malonyl-[acyl-carrier protein]. Malonyl-CoA + Acyl-carrier protein <=> CoA + Malonyl-[acyl-carrier protein] (R01626, EC 2.3.1.39). Catalysed by [acyl-carrier-protein] S-malonyltransferase: fabD (BSY240_1236).
(3) From the substrate of step 1: Acetyl-CoA <=> Acetyl-[acyl-carrier protein]. Reaction R01624. No gene is listed for this step.
(4) Acetyl-[acyl-carrier protein] + Malonyl-[acyl-carrier protein] <=> Acetoacetyl-[acp]. Reaction R04355 (BSY240_2701, fabF, BSY240_446, BSY240_447), as in step 1 of module M00083.
- Alternative to steps 3-4: Acetyl-CoA + Malonyl-[acyl-carrier protein] <=> Acetoacetyl-[acp]. Acetyl-CoA + Malonyl-[acyl-carrier protein] <=> Acetoacetyl-[acp] + CoA + CO2 (R10707, EC 2.3.1.180). Catalysed by 3-oxoacyl-[acyl-carrier-protein] synthase III: fabH (BSY240_1149), BSY240_1881.

Lipoic acid biosynthesis, plants and bacteria, octanoyl-ACP => dihydrolipoyl-E2/H (module M00881, complete in this genome)
(1) Octanoyl-[acp] <=> [Lipoyl-carrier protein E2]-N6-octanoyl-L-lysine. Octanoyl-[acp] + Lipoyl-carrier protein E2 <=> [Lipoyl-carrier protein E2]-N6-octanoyl-L-lysine + Acyl-carrier protein (R12427, EC 2.3.1.181). Catalysed by lipoyl(octanoyl) transferase: lipB (BSY240_481).
(2) [Lipoyl-carrier protein E2]-N6-octanoyl-L-lysine <=> Enzyme N6-(dihydrolipoyl)lysine. [Lipoyl-carrier protein E2]-N6-octanoyl-L-lysine + [Fe-S] cluster scaffold protein carrying a [4Fe-4S]2+ cluster + 2 S-Adenosyl-L-methionine + 2 Reduced [2Fe-2S] ferredoxin + 8 H+ <=> Enzyme N6-(dihydrolipoyl)lysine + [Fe-S] cluster scaffold protein + 2 Hydrogen sulfide + 4 Fe2+ + 2 L-Methionine + 2 5'-Deoxyadenosine + 2 Oxidized [2Fe-2S] ferredoxin (R12423, EC 2.8.1.8). Catalysed by lipoyl synthase: lipA (BSY240_687).
(3) From the substrate of step 1: Octanoyl-[acp] <=> [Glycine cleavage system H]-N6-octanoyl-L-lysine. Octanoyl-[acp] + Glycine cleavage system H <=> [Glycine cleavage system H]-N6-octanoyl-L-lysine + Acyl-carrier protein (R12428, EC 2.3.1.181). Catalysed by lipoyl(octanoyl) transferase: lipB.
(4) [Glycine cleavage system H]-N6-octanoyl-L-lysine <=> Dihydrolipoylprotein. [Glycine cleavage system H]-N6-octanoyl-L-lysine + [Fe-S] cluster scaffold protein carrying a [4Fe-4S]2+ cluster + 2 S-Adenosyl-L-methionine + 2 Reduced [2Fe-2S] ferredoxin + 8 H+ <=> Dihydrolipoylprotein + [Fe-S] cluster scaffold protein + 2 Hydrogen sulfide + 4 Fe2+ + 2 L-Methionine + 2 5'-Deoxyadenosine + 2 Oxidized [2Fe-2S] ferredoxin (R12424, EC 2.8.1.8). Catalysed by lipoyl synthase: lipA.

Guanine ribonucleotide degradation, GMP => Urate (module M00959, complete in this genome)
(1) GMP <=> Guanosine. GMP + H2O <=> Guanosine + Orthophosphate (R01227, EC 3.1.3.5). Catalysed by 5'/3'-nucleotidase: surE; 5'-nucleotidase / UDP-sugar diphosphatase: BSY240_3981.
(2) Guanosine <=> Guanine. Guanosine + Orthophosphate <=> Guanine + alpha-D-Ribose 1-phosphate (R02147, EC 2.4.2.1). Catalysed by purine-nucleoside phosphorylase: BSY240_2622; purine-nucleoside/S-methyl-5'-thioadenosine phosphorylase / adenosine deaminase: BSY240_4376.
(3) Guanine <=> Xanthine. Guanine + H2O <=> Xanthine + Ammonia (R01676, EC 3.5.4.3). Catalysed by guanine deaminase: guaD (BSY240_4221).
(4) Xanthine <=> Urate. Reaction R02103 (BSY240_3330, BSY240_3329, xdhA, xdhB, BSY240_3328), as in step 7 of module M00958.

Serine biosynthesis, glycerate-3P => serine (module M00020, complete in this genome)
(1) 3-Phospho-D-glycerate <=> 3-Phosphonooxypyruvate. 3-Phospho-D-glycerate + NAD+ <=> 3-Phosphonooxypyruvate + NADH + H+ (R01513, EC 1.1.1.95). Catalysed by D-3-phosphoglycerate dehydrogenase / 2-oxoglutarate reductase: serA (BSY240_4064).
(2) 3-Phosphonooxypyruvate <=> O-Phospho-L-serine. O-Phospho-L-serine + 2-Oxoglutarate <=> 3-Phosphonooxypyruvate + L-Glutamate (R04173, EC 2.6.1.52). Catalysed by phosphoserine aminotransferase: BSY240_4063.
(3) O-Phospho-L-serine <=> L-Serine. O-Phospho-L-serine + H2O <=> L-Serine + Orthophosphate (R00582, EC 3.1.3.3). Catalysed by phosphoserine phosphatase: serB (BSY240_258).

Phenylalanine biosynthesis, chorismate => phenylpyruvate => phenylalanine (module M00024, complete in this genome)
(1) Chorismate <=> Prephenate (R01715, EC 5.4.99.5). Catalysed by chorismate mutase: BSY240_2927.
(2) Prephenate <=> Phenylpyruvate. Prephenate <=> Phenylpyruvate + H2O + CO2 (R01373, EC 4.2.1.51). Catalysed by prephenate dehydratase: BSY240_2680.
(3) Phenylpyruvate <=> L-Phenylalanine. L-Phenylalanine + 2-Oxoglutarate <=> Phenylpyruvate + L-Glutamate (R00694, EC 2.6.1.1, 2.6.1.57, 2.6.1.9). Catalysed by aspartate aminotransferase: BSY240_4392; histidinol-phosphate aminotransferase: BSY240_1322, hisC; aromatic-amino-acid transaminase: BSY240_2239.

C10-C20 isoprenoid biosynthesis, bacteria (module M00364, complete in this genome)
(1) Dimethylallyl diphosphate + Isopentenyl diphosphate <=> Geranyl diphosphate. Dimethylallyl diphosphate + Isopentenyl diphosphate <=> Diphosphate + Geranyl diphosphate (R01658, EC 2.5.1.1). Catalysed by farnesyl diphosphate synthase: ispA (BSY240_3058); geranylgeranyl diphosphate synthase, type II: BSY240_3671.
(2) Geranyl diphosphate + Isopentenyl diphosphate <=> trans,trans-Farnesyl diphosphate. Geranyl diphosphate + Isopentenyl diphosphate <=> Diphosphate + trans,trans-Farnesyl diphosphate (R02003, EC 2.5.1.10). Catalysed by farnesyl diphosphate synthase: ispA; geranylgeranyl diphosphate synthase, type II: BSY240_3671.
(3) trans,trans-Farnesyl diphosphate + Isopentenyl diphosphate <=> Geranylgeranyl diphosphate. trans,trans-Farnesyl diphosphate + Isopentenyl diphosphate <=> Diphosphate + Geranylgeranyl diphosphate (R02061, EC 2.5.1.29). Catalysed by geranylgeranyl diphosphate synthase, type II: BSY240_3671.

Tyrosine biosynthesis, chorismate => arogenate => tyrosine (module M00040, complete in this genome)
(1) Chorismate <=> Prephenate. Reaction R01715 (BSY240_2927), as in step 1 of module M00024.
(2) Prephenate <=> L-Arogenate. Oxaloacetate + L-Arogenate <=> L-Aspartate + Prephenate (R01731, EC 2.6.1.57). Catalysed by aromatic-amino-acid transaminase: BSY240_2239.
(3) L-Arogenate <=> L-Tyrosine. L-Arogenate + NAD+ <=> L-Tyrosine + CO2 + NADH + H+ (R00732, EC 1.3.1.43). Catalysed by cyclohexadieny/prephenate dehydrogenase: BSY240_3199.

Proline biosynthesis, glutamate => proline (module M00015, complete in this genome)
(1) L-Glutamate <=> L-Glutamyl 5-phosphate. ATP + L-Glutamate <=> ADP + L-Glutamyl 5-phosphate (R00239, EC 2.7.2.11). Catalysed by glutamate 5-kinase: proB (BSY240_2996).
(2) L-Glutamyl 5-phosphate <=> L-Glutamate 5-semialdehyde. L-Glutamate 5-semialdehyde + Orthophosphate + NADP+ <=> L-Glutamyl 5-phosphate + NADPH + H+ (R03313, EC 1.2.1.41). Catalysed by glutamate-5-semialdehyde dehydrogenase: proA (BSY240_2995).
(3) L-Glutamate 5-semialdehyde <=> (S)-1-Pyrroline-5-carboxylate. L-Glutamate 5-semialdehyde <=> (S)-1-Pyrroline-5-carboxylate + H2O (R03314). Non-enzymatic.
(4) (S)-1-Pyrroline-5-carboxylate <=> L-Proline. L-Proline + NADP+ <=> (S)-1-Pyrroline-5-carboxylate + NADPH + H+ (R01251, EC 1.5.1.2). Catalysed by pyrroline-5-carboxylate reductase: proC (BSY240_4381).

Propanoyl-CoA metabolism, propanoyl-CoA => succinyl-CoA (module M00741, complete in this genome)
(1) Propanoyl-CoA <=> (S)-Methylmalonyl-CoA. ATP + Propanoyl-CoA + HCO3- <=> ADP + Orthophosphate + (S)-Methylmalonyl-CoA (R01859, EC 6.4.1.3). Catalysed by propionyl-CoA carboxylase alpha subunit: BSY240_3786; propionyl-CoA carboxylase beta subunit: BSY240_3790; acetyl-CoA/propionyl-CoA/long-chain acyl-CoA carboxylase, biotin carboxylase, biotin carboxyl carrier protein: BSY240_2182.
(2) (S)-Methylmalonyl-CoA <=> (R)-Methylmalonyl-CoA. (R)-Methylmalonyl-CoA <=> (S)-Methylmalonyl-CoA (R02765, EC 5.1.99.1). Catalysed by methylmalonyl-CoA/ethylmalonyl-CoA epimerase: mce (BSY240_1082).
(3) (R)-Methylmalonyl-CoA <=> Succinyl-CoA (R00833, EC 5.4.99.2). Catalysed by methylmalonyl-CoA mutase: BSY240_3785.

UDP-Glc biosynthesis, Glc => UDP-Glc (module M00549, complete in this genome)
(1) alpha-D-Glucose <=> alpha-D-Glucose 6-phosphate. Reaction R01786 (glk), as in step 1 of module M00001.
(2) alpha-D-Glucose 6-phosphate <=> D-Glucose 1-phosphate. D-Glucose 1-phosphate <=> alpha-D-Glucose 6-phosphate (R00959, EC 5.4.2.2). Catalysed by phosphoglucomutase: pgm (BSY240_3944).
(3) D-Glucose 1-phosphate <=> UDP-glucose. UTP + D-Glucose 1-phosphate <=> Diphosphate + UDP-glucose (R00289, EC 2.7.7.9). Catalysed by UTP--glucose-1-phosphate uridylyltransferase: galU (BSY240_3972), galU (BSY240_4690).

Betaine biosynthesis, choline => betaine (module M00555, complete in this genome)
(1) Choline <=> Betaine aldehyde. Choline + Acceptor <=> Betaine aldehyde + Reduced acceptor (R01025, EC 1.1.99.1). Catalysed by choline dehydrogenase: betA (BSY240_1543).
(2) Betaine aldehyde <=> Betaine. Betaine aldehyde + NAD+ + H2O <=> Betaine + NADH + 2 H+ (R02565, EC 1.2.1.8). Catalysed by betaine-aldehyde dehydrogenase: betB (BSY240_1542). Alternatively: Betaine aldehyde + NADP+ + H2O <=> Betaine + NADPH + 2 H+ (R02566, EC 1.2.1.8). Catalysed by betaine-aldehyde dehydrogenase: betB.

Assimilatory nitrate reduction, nitrate => ammonia (module M00531, complete in this genome)
(1) Nitrate <=> Nitrite. Nitrite + Acceptor + H2O <=> Nitrate + Reduced acceptor (R00798, EC 1.7.99.-). Catalysed by assimilatory nitrate reductase catalytic subunit: BSY240_1939; nitrate reductase (cytochrome): napA (BSY240_116); nitrate reductase (cytochrome), electron transfer subunit: napB (BSY240_115).
(2) Nitrite <=> Ammonia. Ammonia + 3 NAD+ + 2 H2O <=> Nitrite + 3 NADH + 3 H+ (R00787, EC 1.7.1.4). Catalysed by nitrite reductase [NAD(P)H] small subunit: nirD (BSY240_1940); nitrite reductase [NAD(P)H] large subunit: nirB (BSY240_1941). Alternatively: Ammonia + 3 NADP+ + 2 H2O <=> Nitrite + 3 NADPH + 3 H+ (R00789, EC 1.7.1.4). Catalysed by nitrite reductase [NAD(P)H] small subunit: nirD; nitrite reductase [NAD(P)H] large subunit: nirB.

Phosphatidylcholine (PC) biosynthesis, PE => PC (module M00091, complete in this genome)
(1) Phosphatidylethanolamine <=> Phosphatidyl-N-methylethanolamine. S-Adenosyl-L-methionine + Phosphatidylethanolamine <=> S-Adenosyl-L-homocysteine + Phosphatidyl-N-methylethanolamine (R02056, EC 2.1.1.17). Catalysed by phosphatidylethanolamine/phosphatidyl-N-methylethanolamine N-methyltransferase: BSY240_2480, BSY240_3493.
(2) Phosphatidyl-N-methylethanolamine <=> Phosphatidyl-N-dimethylethanolamine. S-Adenosyl-L-methionine + Phosphatidyl-N-methylethanolamine <=> S-Adenosyl-L-homocysteine + Phosphatidyl-N-dimethylethanolamine (R03424, EC 2.1.1.71). Catalysed by phosphatidylethanolamine/phosphatidyl-N-methylethanolamine N-methyltransferase: BSY240_2480, BSY240_3493.
(3) Phosphatidyl-N-dimethylethanolamine <=> Phosphatidylcholine. S-Adenosyl-L-methionine + Phosphatidyl-N-dimethylethanolamine <=> S-Adenosyl-L-homocysteine + Phosphatidylcholine (R01320, EC 2.1.1.71). Catalysed by phosphatidylethanolamine/phosphatidyl-N-methylethanolamine N-methyltransferase: BSY240_2480, BSY240_3493.

Phosphatidylethanolamine (PE) biosynthesis, PA => PS => PE (module M00093, complete in this genome)
(1) Phosphatidate <=> CDP-diacylglycerol. CTP + Phosphatidate <=> Diphosphate + CDP-diacylglycerol (R01799, EC 2.7.7.41). Catalysed by phosphatidate cytidylyltransferase: BSY240_747.
(2) CDP-diacylglycerol <=> Phosphatidylserine. CDP-diacylglycerol + L-Serine <=> CMP + Phosphatidylserine (R01800, EC 2.7.8.8). Catalysed by CDP-diacylglycerol---serine O-phosphatidyltransferase: pssA (BSY240_1271).
(3) Phosphatidylserine <=> Phosphatidylethanolamine. Phosphatidylserine <=> Phosphatidylethanolamine + CO2 (R02055, EC 4.1.1.65). Catalysed by phosphatidylserine decarboxylase: BSY240_1270.

Arginine biosynthesis, ornithine => arginine (module M00844, complete in this genome)
(1) Carbamoyl phosphate + L-Ornithine <=> L-Citrulline. Carbamoyl phosphate + L-Ornithine <=> Orthophosphate + L-Citrulline (R01398, EC 2.1.3.3). Catalysed by ornithine carbamoyltransferase: argF (BSY240_2340).
(2) L-Citrulline + L-Aspartate <=> N-(L-Arginino)succinate. ATP + L-Citrulline + L-Aspartate <=> AMP + Diphosphate + N-(L-Arginino)succinate (R01954, EC 6.3.4.5). Catalysed by argininosuccinate synthase: argG (BSY240_3087).
(3) N-(L-Arginino)succinate <=> L-Arginine + Fumarate. N-(L-Arginino)succinate <=> Fumarate + L-Arginine (R01086, EC 4.3.2.1). Catalysed by argininosuccinate lyase: argH (BSY240_3212).

Cysteine biosynthesis, serine => cysteine (module M00021, complete in this genome)
(1) L-Serine <=> O-Acetyl-L-serine. L-Serine + Acetyl-CoA <=> O-Acetyl-L-serine + CoA (R00586, EC 2.3.1.30). Catalysed by serine O-acetyltransferase: cysE (BSY240_765).
(2) O-Acetyl-L-serine + Hydrogen sulfide <=> L-Cysteine. O-Acetyl-L-serine + Hydrogen sulfide <=> L-Cysteine + Acetate (R00897, EC 2.5.1.47). Catalysed by cysteine synthase: BSY240_898.

Polyamine biosynthesis, arginine => ornithine => putrescine (module M00134, complete in this genome)
(1) L-Arginine <=> L-Ornithine. L-Arginine + H2O <=> L-Ornithine + Urea (R00551, EC 3.5.3.1). Catalysed by arginase: rocF (BSY240_3152).
(2) L-Ornithine <=> Putrescine. L-Ornithine <=> Putrescine + CO2 (R00670, EC 4.1.1.17). Catalysed by ornithine decarboxylase: BSY240_3908.

Glutathione biosynthesis, glutamate => glutathione (module M00118, complete in this genome)
(1) L-Glutamate <=> gamma-L-Glutamyl-L-cysteine. ATP + L-Glutamate + L-Cysteine <=> ADP + Orthophosphate + gamma-L-Glutamyl-L-cysteine (R00894, EC 6.3.2.2). Catalysed by glutamate---cysteine ligase: BSY240_1861.
(2) gamma-L-Glutamyl-L-cysteine <=> Glutathione. ATP + gamma-L-Glutamyl-L-cysteine + Glycine <=> ADP + Orthophosphate + Glutathione (R00497, EC 6.3.2.3). Catalysed by glutathione synthase: gshB (BSY240_2472).

Phosphate acetyltransferase-acetate kinase pathway, acetyl-CoA => acetate (module M00579, complete in this genome)
(1) Acetyl-CoA <=> Acetyl phosphate. Acetyl-CoA + Orthophosphate <=> CoA + Acetyl phosphate (R00230, EC 2.3.1.8). Catalysed by phosphate acetyltransferase: BSY240_3833.
(2) Acetyl phosphate <=> Acetate. ATP + Acetate <=> ADP + Acetyl phosphate (R00315, EC 2.7.2.1). Catalysed by acetate kinase: ackA (BSY240_3832).

CAM (Crassulacean acid metabolism), light (module M00169, complete in this genome)
(1) (S)-Malate <=> Pyruvate + CO2. (S)-Malate + NADP+ <=> Pyruvate + CO2 + NADPH + H+ (R00216, EC 1.1.1.40). Catalysed by malate dehydrogenase (oxaloacetate-decarboxylating)(NADP+): tme (BSY240_2426), dme (BSY240_352).
(2) Pyruvate <=> Phosphoenolpyruvate. ATP + Pyruvate + Orthophosphate <=> AMP + Phosphoenolpyruvate + Diphosphate (R00206, EC 2.7.9.1). Catalysed by pyruvate, orthophosphate dikinase: ppdK (BSY240_1597).

Proline degradation, proline => glutamate (module M00970, complete in this genome)
(1) L-Proline <=> (S)-1-Pyrroline-5-carboxylate. L-Proline + Quinone <=> (S)-1-Pyrroline-5-carboxylate + Hydroquinone (R01253, EC 1.5.5.2). Catalysed by RHH-type transcriptional regulator, proline utilization regulon repressor / proline dehydrogenase / delta 1-pyrroline-5-carboxylate dehydrogenase: putA (BSY240_4270).
(2) (S)-1-Pyrroline-5-carboxylate <=> L-Glutamate 5-semialdehyde. L-Glutamate 5-semialdehyde <=> (S)-1-Pyrroline-5-carboxylate + H2O (R03314). Non-enzymatic.
(3) L-Glutamate 5-semialdehyde <=> L-Glutamate. L-Glutamate 5-semialdehyde + NADP+ + H2O <=> L-Glutamate + NADPH + H+ (R13148, EC 1.2.1.88). Catalysed by RHH-type transcriptional regulator, proline utilization regulon repressor / proline dehydrogenase / delta 1-pyrroline-5-carboxylate dehydrogenase: putA.

UDP-GlcA/GalA biosynthesis, UDP-Glc => UDP-GlcA => UDP-GalA (module M00999, complete in this genome)
(1) UDP-glucose <=> UDP-glucuronate. UDP-glucose + H2O + 2 NAD+ <=> UDP-glucuronate + 2 NADH + 2 H+ (R00286, EC 1.1.1.22). Catalysed by UDPglucose 6-dehydrogenase: BSY240_1108, BSY240_4703.
(2) UDP-glucuronate <=> UDP-D-galacturonate (R01385, EC 5.1.3.6). Catalysed by UDP-glucuronate 4-epimerase: BSY240_4561, BSY240_4704.

UDP-Galf biosynthesis, UDP-Glc => UDP-Galf (module M01004, complete in this genome)
(1) UDP-glucose <=> UDP-alpha-D-galactose (R00291, EC 5.1.3.2). Catalysed by UDP-glucose 4-epimerase: galE (BSY240_2303), galE (BSY240_4182), BSY240_4567, galE (BSY240_4594).
(2) UDP-alpha-D-galactose <=> UDP-alpha-D-galactofuranose (R00505, EC 5.4.99.9). Catalysed by UDP-galactopyranose mutase: glf (BSY240_4183).

Cobalamin biosynthesis, anaerobic, uroporphyrinogen III => sirohydrochlorin => cobyrinate a,c-diamide (module M00924, partly present)
(1) Uroporphyrinogen III <=> Precorrin 2. 2 S-Adenosyl-L-methionine + Uroporphyrinogen III <=> 2 S-Adenosyl-L-homocysteine + Precorrin 2 (R03194, EC 2.1.1.107). Catalysed by uroporphyrin-III C-methyltransferase / precorrin-2 dehydrogenase / sirohydrochlorin ferrochelatase: cobA (BSY240_1938), cobA (BSY240_667); uroporphyrin-III C-methyltransferase: cobA (BSY240_438).
(2) Precorrin 2 <=> Sirohydrochlorin. Precorrin 2 + NAD+ <=> Sirohydrochlorin + NADH + H+ (R03947, EC 1.3.1.76). Catalysed by uroporphyrin-III C-methyltransferase / precorrin-2 dehydrogenase / sirohydrochlorin ferrochelatase: cobA.
(3) Sirohydrochlorin <=> Cobalt-sirohydrochlorin. Sirohydrochlorin + Cobalt ion <=> Cobalt-sirohydrochlorin + 2 H+ (R05807, EC 4.99.1.3). Catalysed by sirohydrochlorin cobaltochelatase: BSY240_810.
(4) Cobalt-sirohydrochlorin <=> Cobalt-factor III. Cobalt-sirohydrochlorin + S-Adenosyl-L-methionine <=> Cobalt-factor III + S-Adenosyl-L-homocysteine (R05808, EC 2.1.1.151). Catalysed by precorrin-2/cobalt-factor-2 C20-methyltransferase: cobI (BSY240_806).
(5) Cobalt-factor III <=> Cobalt-precorrin 4. S-Adenosyl-L-methionine + Cobalt-factor III + Reduced acceptor <=> S-Adenosyl-L-homocysteine + Cobalt-precorrin 4 + Acceptor (R11580, EC 2.1.1.272). Catalysed by cobalt-precorrin 5A hydrolase / cobalt-factor III methyltransferase / precorrin-3B C17-methyltransferase: cobJ (BSY240_805).
(6) Cobalt-precorrin 4 <=> Cobalt-precorrin 5A. Cobalt-precorrin 4 + S-Adenosyl-L-methionine <=> Cobalt-precorrin 5A + S-Adenosyl-L-homocysteine (R05810, EC 2.1.1.271). Catalysed by precorrin-4/cobalt-precorrin-4 C11-methyltransferase: cobM (BSY240_804).
(7) Cobalt-precorrin 5A <=> Cobalt-precorrin 5B. Cobalt-precorrin 5A + H2O <=> Cobalt-precorrin 5B + Acetaldehyde (R07772, EC 3.7.1.12). Catalysed by cobalt-precorrin 5A hydrolase / cobalt-factor III methyltransferase / precorrin-3B C17-methyltransferase: cobJ.
(8) Cobalt-precorrin 5B <=> Cobalt-precorrin 6. Cobalt-precorrin 5B + S-Adenosyl-L-methionine <=> Cobalt-precorrin 6 + S-Adenosyl-L-homocysteine (R07773, EC 2.1.1.195). Catalysed by cobalt-precorrin-5B (C1)-methyltransferase: cbiD (BSY240_437).
(9) Cobalt-precorrin 6 <=> Cobalt-dihydro-precorrin 6. Cobalt-precorrin 6 + NADH + H+ <=> Cobalt-dihydro-precorrin 6 + NAD+ (R05812, EC 1.3.1.106). Catalysed by precorrin-6A/cobalt-precorrin-6A reductase: BSY240_436.
(10) Cobalt-dihydro-precorrin 6 <=> Cobalt-precorrin 7. Cobalt-dihydro-precorrin 6 + S-Adenosyl-L-methionine <=> Cobalt-precorrin 7 + S-Adenosyl-L-homocysteine + CO2 (R07774, EC 2.1.1.196). Catalysed by precorrin-6B C5,15-methyltransferase / cobalt-precorrin-6B C5,C15-methyltransferase: cbiT (BSY240_807).
(11) Cobalt-precorrin 7 <=> Cobalt-precorrin 8. Cobalt-precorrin 7 + S-Adenosyl-L-methionine <=> Cobalt-precorrin 8 + S-Adenosyl-L-homocysteine (R07775, EC 2.1.1.289). Catalysed by precorrin-6B C5,15-methyltransferase / cobalt-precorrin-6B C5,C15-methyltransferase: cbiT.
(12) Cobalt-precorrin 8 <=> Cobyrinate (R05814, EC 5.4.99.60). Catalysed by precorrin-8X/cobalt-precorrin-8 methylmutase: BSY240_808.
(13) Cobyrinate <=> Cob(II)yrinate a,c diamide. Cobyrinate + 2 L-Glutamine + 2 ATP + 2 H2O <=> Cob(II)yrinate a,c diamide + 2 L-Glutamate + 2 ADP + 2 Orthophosphate (R05815, EC 6.3.5.11). Catalysed by cobyrinic acid a,c-diamide synthase: cobB (BSY240_439).

Tetrahydrofolate biosynthesis, GTP => THF (module M00126, partly present)
(1) GTP <=> Formamidopyrimidine nucleoside triphosphate. GTP + H2O <=> Formamidopyrimidine nucleoside triphosphate (R00428, EC 3.5.4.16). Catalysed by GTP cyclohydrolase IA: folE (BSY240_724).
(2) Formamidopyrimidine nucleoside triphosphate <=> 2,5-Diaminopyrimidine nucleoside triphosphate. Formamidopyrimidine nucleoside triphosphate + H2O <=> 2,5-Diaminopyrimidine nucleoside triphosphate + Formate (R05046, EC 3.5.4.16). Catalysed by GTP cyclohydrolase IA: folE.
(3) 2,5-Diaminopyrimidine nucleoside triphosphate <=> 2,5-Diamino-6-(5'-triphosphoryl-3',4'-trihydroxy-2'-oxopentyl)-amino-4-oxopyrimidine (R05048, EC 3.5.4.16). Catalysed by GTP cyclohydrolase IA: folE.
(4) 2,5-Diamino-6-(5'-triphosphoryl-3',4'-trihydroxy-2'-oxopentyl)-amino-4-oxopyrimidine <=> 7,8-Dihydroneopterin 3'-triphosphate. 7,8-Dihydroneopterin 3'-triphosphate + H2O <=> 2,5-Diamino-6-(5'-triphosphoryl-3',4'-trihydroxy-2'-oxopentyl)-amino-4-oxopyrimidine (R04639, EC 3.5.4.16). Catalysed by GTP cyclohydrolase IA: folE.
(5) 7,8-Dihydroneopterin 3'-triphosphate <=> Dihydroneopterin phosphate. Reaction R04638. No gene is listed for this step.
(6) Dihydroneopterin phosphate <=> 7,8-Dihydroneopterin. Reaction R04621. No gene is listed for this step.
(7) 7,8-Dihydroneopterin <=> 6-(Hydroxymethyl)-7,8-dihydropterin. 7,8-Dihydroneopterin <=> Glycolaldehyde + 6-(Hydroxymethyl)-7,8-dihydropterin (R03504, EC 4.1.2.25). Catalysed by 7,8-dihydroneopterin aldolase/epimerase/oxygenase: folB (BSY240_363).
(8) 6-(Hydroxymethyl)-7,8-dihydropterin <=> 6-Hydroxymethyl-7,8-dihydropterin diphosphate. ATP + 6-(Hydroxymethyl)-7,8-dihydropterin <=> AMP + 6-Hydroxymethyl-7,8-dihydropterin diphosphate (R03503, EC 2.7.6.3). Catalysed by 2-amino-4-hydroxy-6-hydroxymethyldihydropteridine diphosphokinase: folK (BSY240_364).
(9) From the product of step 7: 6-(Hydroxymethyl)-7,8-dihydropterin <=> Dihydropteroate. 6-(Hydroxymethyl)-7,8-dihydropterin + 4-Aminobenzoate <=> Dihydropteroate + H2O (R03066, EC 2.5.1.15). Catalysed by dihydropteroate synthase: folP (BSY240_362).
(10) From the product of step 8: 6-Hydroxymethyl-7,8-dihydropterin diphosphate <=> Dihydropteroate. 6-Hydroxymethyl-7,8-dihydropterin diphosphate + 4-Aminobenzoate <=> Diphosphate + Dihydropteroate (R03067, EC 2.5.1.15). Catalysed by dihydropteroate synthase: folP.
(11) Dihydropteroate <=> Dihydrofolate. ATP + Dihydropteroate + L-Glutamate <=> ADP + Orthophosphate + Dihydrofolate (R02237, EC 6.3.2.12, 6.3.2.17). Catalysed by dihydrofolate synthase / folylpolyglutamate synthase: folC (BSY240_2848).
(12) Dihydrofolate <=> Tetrahydrofolate. Tetrahydrofolate + NAD+ <=> Dihydrofolate + NADH + H+ (R00936, EC 1.5.1.3). Catalysed by dihydrofolate reductase: BSY240_251. Alternatively: Tetrahydrofolate + NADP+ <=> Dihydrofolate + NADPH + H+ (R00939, EC 1.5.1.3). Catalysed by dihydrofolate reductase: BSY240_251.

Heme biosynthesis, plants and bacteria, glutamate => heme (module M00121, partly present)
(1) L-Glutamate <=> L-Glutamyl-tRNA(Glu). tRNA(Glu) + L-Glutamate + ATP <=> L-Glutamyl-tRNA(Glu) + Diphosphate + AMP (R05578, EC 6.1.1.17). Catalysed by glutamyl-tRNA synthetase: gltX (BSY240_3871).
(2) L-Glutamyl-tRNA(Glu) <=> (S)-4-Amino-5-oxopentanoate. Reaction R04109. No gene is listed for this step.
(3) (S)-4-Amino-5-oxopentanoate <=> 5-Aminolevulinate. Reaction R02272. No gene is listed for this step.
(4) 5-Aminolevulinate <=> Porphobilinogen. 2 5-Aminolevulinate <=> Porphobilinogen + 2 H2O (R00036, EC 4.2.1.24). Catalysed by porphobilinogen synthase: BSY240_1166.
(5) Porphobilinogen <=> Hydroxymethylbilane. 4 Porphobilinogen + H2O <=> Hydroxymethylbilane + 4 Ammonia (R00084, EC 2.5.1.61). Catalysed by hydroxymethylbilane synthase: hemC (BSY240_3103).
(6) Hydroxymethylbilane <=> Uroporphyrinogen III. Hydroxymethylbilane <=> Uroporphyrinogen III + H2O (R03165, EC 4.2.1.75). Catalysed by uroporphyrinogen-III synthase: BSY240_3102.
(7) Uroporphyrinogen III <=> Coproporphyrinogen III. Uroporphyrinogen III <=> Coproporphyrinogen III + 4 CO2 (R03197, EC 4.1.1.37). Catalysed by uroporphyrinogen decarboxylase: hemE (BSY240_2869).
(8) Coproporphyrinogen III <=> Protoporphyrinogen IX. Coproporphyrinogen III + Oxygen <=> Protoporphyrinogen IX + 2 CO2 + 2 H2O (R03220, EC 1.3.3.3). Catalysed by coproporphyrinogen III oxidase: BSY240_4334. Alternatively: Coproporphyrinogen III + 2 S-Adenosyl-L-methionine <=> Protoporphyrinogen IX + 2 CO2 + 2 L-Methionine + 2 5'-Deoxyadenosine (R06895, EC 1.3.98.3). Catalysed by oxygen-independent coproporphyrinogen III oxidase: hemN (BSY240_106), hemN (BSY240_443).
(9) Protoporphyrinogen IX <=> Protoporphyrin. Protoporphyrinogen IX + 3 Quinone <=> Protoporphyrin + 3 Hydroquinone (R09489, EC 1.3.5.3). Catalysed by menaquinone-dependent protoporphyrinogen oxidase: BSY240_823. Alternatively: Protoporphyrinogen IX + 3 Acceptor <=> Protoporphyrin + 3 Reduced acceptor (R12605, EC 1.3.99.-). Catalysed by protoporphyrinogen IX oxidase: BSY240_1034, BSY240_2870.
(10) Protoporphyrin <=> Heme. Protoporphyrin + Fe2+ <=> Heme + 2 H+ (R00310, EC 4.98.1.1). Catalysed by protoporphyrin/coproporphyrin ferrochelatase: hemH (BSY240_3980).

Reductive citrate cycle (Arnon-Buchanan cycle) (module M00173, partly present)
(1) Acetyl-CoA <=> Pyruvate. Reaction R01196 or R10866. No gene is listed for this step.
(2) Pyruvate <=> Phosphoenolpyruvate. ATP + Pyruvate + H2O <=> AMP + Phosphoenolpyruvate + Orthophosphate (R00199, EC 2.7.9.2). Catalysed by pyruvate, water dikinase: ppsA (BSY240_2613). Alternatively: Reaction R00206 (ppdK), as in step 2 of module M00169.
(3) Phosphoenolpyruvate <=> Oxaloacetate. Reaction R00345. No gene is listed for this step.
- Alternative to steps 2-3: Pyruvate <=> Oxaloacetate. ATP + Pyruvate + HCO3- <=> ADP + Orthophosphate + Oxaloacetate (R00344, EC 6.4.1.1). Catalysed by pyruvate carboxylase: pyc (BSY240_3048).
(4) Oxaloacetate <=> (S)-Malate. Reaction R00342 (mdh), as in step 10 of module M00009.
(5) (S)-Malate <=> Fumarate. Reaction R01082 (BSY240_331, fumC), as in step 9 of module M00009.
(6) Fumarate <=> Succinate. Reaction R02164 (sdhA, BSY240_3113, sdhC, sdhD), as in step 8 of module M00009.
(7) Succinate <=> Succinyl-CoA. Reaction R00405 (sucD, sucC), as in step 7 of module M00009.
(8) Succinyl-CoA <=> 2-Oxoglutarate. Reaction R01197. No gene is listed for this step.
(9) 2-Oxoglutarate <=> Isocitrate. Reaction R00267 (BSY240_379), as in step 3 of module M00009.
(10) Isocitrate <=> cis-Aconitate. Reaction R01900 (acnA), as in step 2 of module M00009.
(11) cis-Aconitate <=> Citrate. Reaction R01325 (acnA), as in step 2 of module M00009.
(12) Citrate <=> (3S)-Citryl-CoA. Reaction R01322. No gene is listed for this step.
